Reactions with no subsystem in Saccharomyces cerevisiae S288C (part 41 of 132)
Subsystem of modelSCE_BGL (edkerk/pcSecYeastSpecies), a genome-scale metabolic model of Saccharomyces cerevisiae S288C. It holds 21256 reactions and 874 genes.

8028. YLR056W_COPII_TransM_ERGL1B_sec_Sec12p_Sar1p_Sec23p_Sec24p_Bet1p_Bos1p_complex Pre budding complex forming for soluble proteins (YLR056W_COPII_TransM_ERGL1B_sec_Sec12p_Sar1p_Sec23p_Sec24p_Bet1p_Bos1p_complex)
   H2O + GTP + YLR056W => H+ + phosphate + GDP + YLR056W_COP_coated  (endoplasmic reticulum)

8029. YLR056W Mature (YLR056W_Mature)
   YLR056W => YLR056W_mature  (Golgi)

8030. YLR057W_DSB_PDI_BIP_NEFS_complex Formation of folding complex with Kar2ATP and disulfide bond formation (YLR057W_DSB_sec_BIP_NEFS_complex)
   21.25 H2O + 21.25 ATP + YLR057W => 21.25 H+ + 21.25 phosphate + 21.25 ADP + YLR057W_Kar2ATPcplx  (endoplasmic reticulum)

8031. YLR057W_degradation_misfolding_c
   YLR057W_misfolding => YLR057W_subunit  (cytoplasm)

8032. r_YLR057W_subunit_degradation
   1076 H2O + 1076 ATP + YLR057W_subunit => 1076 H+ + 1076 phosphate + 53 L-glutamate + 23 L-methionine + 23 L-alanine + 34 L-glutamine + 1076 ADP + 61 L-aspartate + 44 L-glycine + 32 L-arginine + 54 L-asparagine + 78 L-serine + 7 L-cysteine + 11 L-histidine + 63 L-isoleucine + 35 L-proline + 50 L-threonine + 9 L-tryptophan + 27 L-tyrosine + 86 L-leucine + 63 L-lysine + 42 L-phenylalanine + 34 L-valine  (cytoplasm)

8033. YLR057W DSB M8 GLNG Golgi N linked glycosylation I sec Och1p complex (YLR057W_GLNG_Golgi_N_linked_glycosylation_I_sec_Och1p_complex)
   GDP-alpha-D-mannose + YLR057W_DSB_M8 => GDP + YLR057W_DSB_M8_GNG_G1  (Golgi)

8034. YLR057W DSB M8 GLNG Golgi N linked glycosylation II sec MPOLI complex (YLR057W_GLNG_Golgi_N_linked_glycosylation_II_sec_MPOLI_complex)
   9 GDP-alpha-D-mannose + YLR057W_DSB_M8_GNG_G1 => 9 GDP + YLR057W_DSB_M8_GNG_G2  (Golgi)

8035. YLR057W DSB M8 GLNG Golgi N linked glycosylation III sec MPoLII complex (YLR057W_GLNG_Golgi_N_linked_glycosylation_III_sec_MPoLII_complex)
   30 GDP-alpha-D-mannose + YLR057W_DSB_M8_GNG_G2 => 30 GDP + YLR057W_DSB_M8_GNG_G3  (Golgi)

8036. YLR057W DSB M8 GLNG Golgi N linked glycosylation II sec Mnn1p Mnn2p Mnn5p complex (YLR057W_GLNG_Golgi_N_linked_glycosylation_II_sec_Mnn1p_Mnn2p_Mnn5p_complex)
   GDP-alpha-D-mannose + YLR057W_DSB_M8_GNG_G3 => GDP + YLR057W_DSB_M8_GNG_G4  (Golgi)

8037. YLR057W_DSB_M8_GNG_G4 Mature (YLR057W_Mature)
   YLR057W_DSB_M8_GNG_G4 => YLR057W_DSB_M8_GNG_G4_mature  (Golgi)

8038. YLR081W ERAD misfold sec Kar2p complex (YLR081W_misfold_ERAD_sec_Kar2p_complex)
   14 H2O + 14 ATP + YLR081W => 14 H+ + 14 phosphate + 14 ADP + YLR081W_misf  (endoplasmic reticulum)

8039. YLR081W_ERAD2B
   YLR081W_misf => YLR081W_misf_G1  (endoplasmic reticulum)

8040. YLR081W_ER no real function3 (YLR081W_ERAD3B)
   YLR081W_misf_G1 => YLR081W_misf_G2  (endoplasmic reticulum)

8041. YLR081W_ER no real function4 (YLR081W_ERAD4B)
   YLR081W_misf_G2 => YLR081W_misf_G3  (endoplasmic reticulum)

8042. YLR081W_GPImisfoldII (YLR081W_ERAD5B)
   YLR081W_misf_G3 => YLR081W_misf_G4  (endoplasmic reticulum)

8043. YLR081W_Survaliancecplx formation of misfoled protein_Yos9p_Hrd3p_Hrd1p_Usa1p_Der1p (YLR081W_ERADL_sec_Cue1p_Ubc6p_Ubc7p_Yos9p_Hrd1p_Hrd3p_Der1p_Usa1p_complex)
   YLR081W_misf_G4 => YLR081W_misf_G5  (endoplasmic reticulum)

8044. YLR081W_cycle_accumulation
   YLR081W_misf => YLR081W_misf2  (endoplasmic reticulum)

8045. YLR081W cycle accumulation sec acc kar2p complex (YLR081W_cycle_accumulation_sec_acc_Kar2p_complex)
   140 H2O + 140 ATP + YLR081W_misf2 => 140 H+ + 140 phosphate + 140 ADP + YLR081W_misfolding_acc  (endoplasmic reticulum)

8046. YLR081W ERAD sec Dsk2p Rad23p Uba1p complex (YLR081W_ERAD7C_sec_Dsk2p_Rad23p_Uba1p_complex)
   YLR081W_misf_G6 => YLR081W_misfolding  (cytoplasm)

8047. YLR081W_degradation_misfolding_c
   YLR081W_misfolding => YLR081W_subunit  (cytoplasm)

8048. r_YLR081W_subunit_degradation
   746 H2O + 746 ATP + YLR081W_subunit => 746 H+ + 746 phosphate + 29 L-glutamate + 21 L-methionine + 38 L-alanine + 19 L-glutamine + 746 ADP + 16 L-aspartate + 52 L-glycine + 15 L-arginine + 20 L-asparagine + 51 L-serine + 15 L-cysteine + 7 L-histidine + 40 L-isoleucine + 21 L-proline + 27 L-threonine + 14 L-tryptophan + 25 L-tyrosine + 49 L-leucine + 30 L-lysine + 38 L-phenylalanine + 48 L-valine  (cytoplasm)

8049. YLR081W_COPII_TransM_ERGL1B_sec_Sec12p_Sar1p_Sec23p_Sec24p_Bet1p_Bos1p_complex Pre budding complex forming for soluble proteins (YLR081W_COPII_TransM_ERGL1B_sec_Sec12p_Sar1p_Sec23p_Sec24p_Bet1p_Bos1p_complex)
   H2O + GTP + YLR081W => H+ + phosphate + GDP + YLR081W_COP_coated  (endoplasmic reticulum)

8050. YLR081W Mature (YLR081W_Mature)
   YLR081W => YLR081W_mature  (Golgi)

8051. YLR089C folding into m (YLR089C_folding_m)
   YLR089C_peptide => YLR089C_folding  (mitochondrion)

8052. YLR089C Misfolding (YLR089C_misfold_m)
   YLR089C_folding => YLR089C_misfolding  (mitochondrion)

8053. YLR089C Misfolding (YLR089C_degradation_misfolding_m)
   YLR089C_misfolding => YLR089C_subunit  (mitochondrion)

8054. YLR092W ERAD misfold sec Kar2p complex (YLR092W_misfold_ERAD_sec_Kar2p_complex)
   22 H2O + 22 ATP + YLR092W => 22 H+ + 22 phosphate + 22 ADP + YLR092W_misf  (endoplasmic reticulum)

8055. YLR092W_ERAD2B
   YLR092W_misf => YLR092W_misf_G1  (endoplasmic reticulum)

8056. YLR092W_ER no real function3 (YLR092W_ERAD3B)
   YLR092W_misf_G1 => YLR092W_misf_G2  (endoplasmic reticulum)

8057. YLR092W_ER no real function4 (YLR092W_ERAD4B)
   YLR092W_misf_G2 => YLR092W_misf_G3  (endoplasmic reticulum)

8058. YLR092W_GPImisfoldII (YLR092W_ERAD5B)
   YLR092W_misf_G3 => YLR092W_misf_G4  (endoplasmic reticulum)

8059. YLR092W_Survaliancecplx formation of misfoled protein_Yos9p_Hrd3p_Hrd1p_Usa1p_Der1p (YLR092W_ERADL_sec_Cue1p_Ubc6p_Ubc7p_Yos9p_Hrd1p_Hrd3p_Der1p_Usa1p_complex)
   YLR092W_misf_G4 => YLR092W_misf_G5  (endoplasmic reticulum)

8060. YLR092W_cycle_accumulation
   YLR092W_misf => YLR092W_misf2  (endoplasmic reticulum)

8061. YLR092W cycle accumulation sec acc kar2p complex (YLR092W_cycle_accumulation_sec_acc_Kar2p_complex)
   220 H2O + 220 ATP + YLR092W_misf2 => 220 H+ + 220 phosphate + 220 ADP + YLR092W_misfolding_acc  (endoplasmic reticulum)

8062. YLR092W ERAD sec Dsk2p Rad23p Uba1p complex (YLR092W_ERAD7C_sec_Dsk2p_Rad23p_Uba1p_complex)
   YLR092W_misf_G6 => YLR092W_misfolding  (cytoplasm)

8063. YLR092W_degradation_misfolding_c
   YLR092W_misfolding => YLR092W_subunit  (cytoplasm)

8064. r_YLR092W_subunit_degradation
   1160 H2O + 1160 ATP + YLR092W_subunit => 1160 H+ + 1160 phosphate + 42 L-glutamate + 11 L-methionine + 61 L-alanine + 21 L-glutamine + 1160 ADP + 49 L-aspartate + 53 L-glycine + 32 L-arginine + 46 L-asparagine + 81 L-serine + 14 L-cysteine + 17 L-histidine + 63 L-isoleucine + 48 L-proline + 51 L-threonine + 17 L-tryptophan + 42 L-tyrosine + 79 L-leucine + 52 L-lysine + 45 L-phenylalanine + 70 L-valine  (cytoplasm)

8065. YLR092W_COPII_TransM_ERGL1B_sec_Sec12p_Sar1p_Sec23p_Sec24p_Bet1p_Bos1p_complex Pre budding complex forming for soluble proteins (YLR092W_COPII_TransM_ERGL1B_sec_Sec12p_Sar1p_Sec23p_Sec24p_Bet1p_Bos1p_complex)
   H2O + GTP + YLR092W => H+ + phosphate + GDP + YLR092W_COP_coated  (endoplasmic reticulum)

8066. YLR092W Mature (YLR092W_Mature)
   YLR092W => YLR092W_mature  (Golgi)

8067. YLR100W ERAD misfold sec Kar2p complex (YLR100W_misfold_ERAD_sec_Kar2p_complex)
   9 H2O + 9 ATP + YLR100W => 9 H+ + 9 phosphate + 9 ADP + YLR100W_misf  (endoplasmic reticulum)

8068. YLR100W_ERAD2B
   YLR100W_misf => YLR100W_misf_G1  (endoplasmic reticulum)

8069. YLR100W_ER no real function3 (YLR100W_ERAD3B)
   YLR100W_misf_G1 => YLR100W_misf_G2  (endoplasmic reticulum)

8070. YLR100W_ER no real function4 (YLR100W_ERAD4B)
   YLR100W_misf_G2 => YLR100W_misf_G3  (endoplasmic reticulum)

8071. YLR100W_GPImisfoldII (YLR100W_ERAD5B)
   YLR100W_misf_G3 => YLR100W_misf_G4  (endoplasmic reticulum)

8072. YLR100W_Survaliancecplx formation of misfoled protein_Yos9p_Hrd3p_Hrd1p_Usa1p_Der1p (YLR100W_ERADL_sec_Cue1p_Ubc6p_Ubc7p_Yos9p_Hrd1p_Hrd3p_Der1p_Usa1p_complex)
   YLR100W_misf_G4 => YLR100W_misf_G5  (endoplasmic reticulum)

8073. YLR100W_cycle_accumulation
   YLR100W_misf => YLR100W_misf2  (endoplasmic reticulum)

8074. YLR100W cycle accumulation sec acc kar2p complex (YLR100W_cycle_accumulation_sec_acc_Kar2p_complex)
   90 H2O + 90 ATP + YLR100W_misf2 => 90 H+ + 90 phosphate + 90 ADP + YLR100W_misfolding_acc  (endoplasmic reticulum)

8075. YLR100W ERAD sec Dsk2p Rad23p Uba1p complex (YLR100W_ERAD7C_sec_Dsk2p_Rad23p_Uba1p_complex)
   YLR100W_misf_G6 => YLR100W_misfolding  (cytoplasm)

8076. YLR100W_degradation_misfolding_c
   YLR100W_misfolding => YLR100W_subunit  (cytoplasm)

8077. r_YLR100W_subunit_degradation
   451 H2O + 451 ATP + YLR100W_subunit => 451 H+ + 451 phosphate + 15 L-glutamate + 8 L-methionine + 18 L-alanine + 12 L-glutamine + 451 ADP + 22 L-aspartate + 19 L-glycine + 13 L-arginine + 23 L-asparagine + 19 L-serine + L-cysteine + 3 L-histidine + 28 L-isoleucine + 13 L-proline + 22 L-threonine + 4 L-tryptophan + 22 L-tyrosine + 34 L-leucine + 26 L-lysine + 18 L-phenylalanine + 28 L-valine  (cytoplasm)

8078. YLR100W_s_COPII_normal_ERGL1A_sec_Sec12p_Sar1p_Sec23p_Sec24p_Erv29p_Bet1p_Bos1p_complex Pre budding complex forming for soluble proteins (YLR100W_COPII_normal_ERGL1A_sec_Sec12p_Sar1p_Sec23p_Sec24p_Erv29p_Bet1p_Bos1p_complex)
   H2O + GTP + YLR100W => H+ + phosphate + GDP + YLR100W_COP_coated  (endoplasmic reticulum)

8079. YLR100W Mature (YLR100W_Mature)
   YLR100W => YLR100W_mature  (Golgi)

8080. YLR109W_DSB_PDI_BIP_NEFS_complex Formation of folding complex with Kar2ATP and disulfide bond formation (YLR109W_DSB_sec_BIP_NEFS_complex)
   4.425 H2O + 4.425 ATP + YLR109W => 4.425 H+ + 4.425 phosphate + 4.425 ADP + YLR109W_Kar2ATPcplx  (endoplasmic reticulum)

8081. YLR109W DSB ERAD sec Dsk2p Rad23p Uba1p complex (YLR109W_ERAD7C_sec_Dsk2p_Rad23p_Uba1p_complex)
   YLR109W_DSB_misf_G6 => YLR109W_misfolding  (cytoplasm)

8082. YLR109W_degradation_misfolding_c
   YLR109W_misfolding => YLR109W_subunit  (cytoplasm)

8083. r_YLR109W_subunit_degradation
   228 H2O + 228 ATP + YLR109W_subunit => 228 H+ + 228 phosphate + 10 L-glutamate + 4 L-methionine + 16 L-alanine + 5 L-glutamine + 228 ADP + 11 L-aspartate + 11 L-glycine + L-arginine + 7 L-asparagine + 16 L-serine + 3 L-cysteine + 3 L-histidine + 11 L-isoleucine + 8 L-proline + 12 L-threonine + 4 L-tryptophan + 6 L-tyrosine + 8 L-leucine + 14 L-lysine + 7 L-phenylalanine + 20 L-valine  (cytoplasm)

8084. YLR109W_DSB Mature (YLR109W_Mature)
   YLR109W_DSB => YLR109W_DSB_mature  (Golgi)

8085. YLR130C ERAD misfold sec Kar2p complex (YLR130C_misfold_ERAD_sec_Kar2p_complex)
   11 H2O + 11 ATP + YLR130C => 11 H+ + 11 phosphate + 11 ADP + YLR130C_misf  (endoplasmic reticulum)

8086. YLR130C_ERAD2B
   YLR130C_misf => YLR130C_misf_G1  (endoplasmic reticulum)

8087. YLR130C_ER no real function3 (YLR130C_ERAD3B)
   YLR130C_misf_G1 => YLR130C_misf_G2  (endoplasmic reticulum)

8088. YLR130C_ER no real function4 (YLR130C_ERAD4B)
   YLR130C_misf_G2 => YLR130C_misf_G3  (endoplasmic reticulum)

8089. YLR130C_GPImisfoldII (YLR130C_ERAD5B)
   YLR130C_misf_G3 => YLR130C_misf_G4  (endoplasmic reticulum)

8090. YLR130C_Survaliancecplx formation of misfoled protein_Yos9p_Hrd3p_Hrd1p_Usa1p_Der1p (YLR130C_ERADL_sec_Cue1p_Ubc6p_Ubc7p_Yos9p_Hrd1p_Hrd3p_Der1p_Usa1p_complex)
   YLR130C_misf_G4 => YLR130C_misf_G5  (endoplasmic reticulum)

8091. YLR130C_cycle_accumulation
   YLR130C_misf => YLR130C_misf2  (endoplasmic reticulum)

8092. YLR130C cycle accumulation sec acc kar2p complex (YLR130C_cycle_accumulation_sec_acc_Kar2p_complex)
   110 H2O + 110 ATP + YLR130C_misf2 => 110 H+ + 110 phosphate + 110 ADP + YLR130C_misfolding_acc  (endoplasmic reticulum)

8093. YLR130C ERAD sec Dsk2p Rad23p Uba1p complex (YLR130C_ERAD7C_sec_Dsk2p_Rad23p_Uba1p_complex)
   YLR130C_misf_G6 => YLR130C_misfolding  (cytoplasm)

8094. YLR130C_degradation_misfolding_c
   YLR130C_misfolding => YLR130C_subunit  (cytoplasm)

8095. r_YLR130C_subunit_degradation
   521 H2O + 521 ATP + YLR130C_subunit => 521 H+ + 521 phosphate + 27 L-glutamate + 10 L-methionine + 33 L-alanine + 7 L-glutamine + 521 ADP + 15 L-aspartate + 34 L-glycine + 10 L-arginine + 15 L-asparagine + 32 L-serine + 5 L-cysteine + 15 L-histidine + 30 L-isoleucine + 17 L-proline + 22 L-threonine + 6 L-tryptophan + 13 L-tyrosine + 43 L-leucine + 14 L-lysine + 28 L-phenylalanine + 26 L-valine  (cytoplasm)

8096. YLR130C_COPII_TransM_ERGL1B_sec_Sec12p_Sar1p_Sec23p_Sec24p_Bet1p_Bos1p_complex Pre budding complex forming for soluble proteins (YLR130C_COPII_TransM_ERGL1B_sec_Sec12p_Sar1p_Sec23p_Sec24p_Bet1p_Bos1p_complex)
   H2O + GTP + YLR130C => H+ + phosphate + GDP + YLR130C_COP_coated  (endoplasmic reticulum)

8097. YLR130C Mature (YLR130C_Mature)
   YLR130C => YLR130C_mature  (Golgi)

8098. YLR138W ERAD misfold sec Kar2p complex (YLR138W_misfold_ERAD_sec_Kar2p_complex)
   25 H2O + 25 ATP + YLR138W => 25 H+ + 25 phosphate + 25 ADP + YLR138W_misf  (endoplasmic reticulum)

8099. YLR138W_ERAD2B
   YLR138W_misf => YLR138W_misf_G1  (endoplasmic reticulum)

8100. YLR138W_ER no real function3 (YLR138W_ERAD3B)
   YLR138W_misf_G1 => YLR138W_misf_G2  (endoplasmic reticulum)

8101. YLR138W_ER no real function4 (YLR138W_ERAD4B)
   YLR138W_misf_G2 => YLR138W_misf_G3  (endoplasmic reticulum)

8102. YLR138W_GPImisfoldII (YLR138W_ERAD5B)
   YLR138W_misf_G3 => YLR138W_misf_G4  (endoplasmic reticulum)

8103. YLR138W_Survaliancecplx formation of misfoled protein_Yos9p_Hrd3p_Hrd1p_Usa1p_Der1p (YLR138W_ERADL_sec_Cue1p_Ubc6p_Ubc7p_Yos9p_Hrd1p_Hrd3p_Der1p_Usa1p_complex)
   YLR138W_misf_G4 => YLR138W_misf_G5  (endoplasmic reticulum)

8104. YLR138W_cycle_accumulation
   YLR138W_misf => YLR138W_misf2  (endoplasmic reticulum)

8105. YLR138W cycle accumulation sec acc kar2p complex (YLR138W_cycle_accumulation_sec_acc_Kar2p_complex)
   250 H2O + 250 ATP + YLR138W_misf2 => 250 H+ + 250 phosphate + 250 ADP + YLR138W_misfolding_acc  (endoplasmic reticulum)

8106. YLR138W ERAD sec Dsk2p Rad23p Uba1p complex (YLR138W_ERAD7C_sec_Dsk2p_Rad23p_Uba1p_complex)
   YLR138W_misf_G6 => YLR138W_misfolding  (cytoplasm)

8107. YLR138W_degradation_misfolding_c
   YLR138W_misfolding => YLR138W_subunit  (cytoplasm)

8108. r_YLR138W_subunit_degradation
   1280 H2O + 1280 ATP + YLR138W_subunit => 1280 H+ + 1280 phosphate + 82 L-glutamate + 24 L-methionine + 63 L-alanine + 21 L-glutamine + 1280 ADP + 56 L-aspartate + 78 L-glycine + 58 L-arginine + 49 L-asparagine + 86 L-serine + 12 L-cysteine + 14 L-histidine + 69 L-isoleucine + 43 L-proline + 52 L-threonine + 15 L-tryptophan + 22 L-tyrosine + 92 L-leucine + 57 L-lysine + 38 L-phenylalanine + 55 L-valine  (cytoplasm)

8109. YLR138W_COPII_TransM_ERGL1B_sec_Sec12p_Sar1p_Sec23p_Sec24p_Bet1p_Bos1p_complex Pre budding complex forming for soluble proteins (YLR138W_COPII_TransM_ERGL1B_sec_Sec12p_Sar1p_Sec23p_Sec24p_Bet1p_Bos1p_complex)
   H2O + GTP + YLR138W => H+ + phosphate + GDP + YLR138W_COP_coated  (endoplasmic reticulum)

8110. YLR138W Mature (YLR138W_Mature)
   YLR138W => YLR138W_mature  (Golgi)

8111. YLR142W folding into m (YLR142W_folding_m)
   YLR142W_peptide => YLR142W_folding  (mitochondrion)

8112. YLR142W Misfolding (YLR142W_misfold_m)
   YLR142W_folding => YLR142W_misfolding  (mitochondrion)

8113. YLR142W Misfolding (YLR142W_degradation_misfolding_m)
   YLR142W_misfolding => YLR142W_subunit  (mitochondrion)

8114. YLR151C folding into p (YLR151C_folding_p)
   YLR151C_peptide => YLR151C_folding  (peroxisome)

8115. YLR151C Misfolding (YLR151C_misfold_p)
   YLR151C_folding => YLR151C_misfolding  (peroxisome)

8116. YLR151C Misfolding (YLR151C_degradation_misfolding_p)
   YLR151C_misfolding => YLR151C_subunit  (peroxisome)

8117. YLR155C_degradation_misfolding_c
   YLR155C_misfolding => YLR155C_subunit  (cytoplasm)

8118. r_YLR155C_subunit_degradation
   438 H2O + 438 ATP + YLR155C_subunit => 438 H+ + 438 phosphate + 18 L-glutamate + 7 L-methionine + 30 L-alanine + 9 L-glutamine + 438 ADP + 19 L-aspartate + 34 L-glycine + 8 L-arginine + 17 L-asparagine + 33 L-serine + 2 L-cysteine + 4 L-histidine + 23 L-isoleucine + 17 L-proline + 24 L-threonine + 3 L-tryptophan + 19 L-tyrosine + 29 L-leucine + 12 L-lysine + 10 L-phenylalanine + 20 L-valine  (cytoplasm)

8119. YLR155C M8 GLNG Golgi N linked glycosylation I sec Och1p complex (YLR155C_GLNG_Golgi_N_linked_glycosylation_I_sec_Och1p_complex)
   3 GDP-alpha-D-mannose + YLR155C_M8 => 3 GDP + YLR155C_M8_GNG_G1  (Golgi)

8120. YLR155C M8 GLNG Golgi N linked glycosylation II sec MPOLI complex (YLR155C_GLNG_Golgi_N_linked_glycosylation_II_sec_MPOLI_complex)
   27 GDP-alpha-D-mannose + YLR155C_M8_GNG_G1 => 27 GDP + YLR155C_M8_GNG_G2  (Golgi)

8121. YLR155C M8 GLNG Golgi N linked glycosylation III sec MPoLII complex (YLR155C_GLNG_Golgi_N_linked_glycosylation_III_sec_MPoLII_complex)
   90 GDP-alpha-D-mannose + YLR155C_M8_GNG_G2 => 90 GDP + YLR155C_M8_GNG_G3  (Golgi)

8122. YLR155C M8 GLNG Golgi N linked glycosylation II sec Mnn1p Mnn2p Mnn5p complex (YLR155C_GLNG_Golgi_N_linked_glycosylation_II_sec_Mnn1p_Mnn2p_Mnn5p_complex)
   3 GDP-alpha-D-mannose + YLR155C_M8_GNG_G3 => 3 GDP + YLR155C_M8_GNG_G4  (Golgi)

8123. YLR155C_M8_GNG_G4 Mature (YLR155C_Mature)
   YLR155C_M8_GNG_G4 => YLR155C_M8_GNG_G4_mature  (Golgi)

8124. YLR157C_degradation_misfolding_c
   YLR157C_misfolding => YLR157C_subunit  (cytoplasm)

8125. r_YLR157C_subunit_degradation
   438 H2O + 438 ATP + YLR157C_subunit => 438 H+ + 438 phosphate + 18 L-glutamate + 7 L-methionine + 30 L-alanine + 9 L-glutamine + 438 ADP + 19 L-aspartate + 34 L-glycine + 8 L-arginine + 17 L-asparagine + 33 L-serine + 2 L-cysteine + 4 L-histidine + 23 L-isoleucine + 17 L-proline + 24 L-threonine + 3 L-tryptophan + 19 L-tyrosine + 29 L-leucine + 12 L-lysine + 10 L-phenylalanine + 20 L-valine  (cytoplasm)

8126. YLR157C M8 GLNG Golgi N linked glycosylation I sec Och1p complex (YLR157C_GLNG_Golgi_N_linked_glycosylation_I_sec_Och1p_complex)
   3 GDP-alpha-D-mannose + YLR157C_M8 => 3 GDP + YLR157C_M8_GNG_G1  (Golgi)

8127. YLR157C M8 GLNG Golgi N linked glycosylation II sec MPOLI complex (YLR157C_GLNG_Golgi_N_linked_glycosylation_II_sec_MPOLI_complex)
   27 GDP-alpha-D-mannose + YLR157C_M8_GNG_G1 => 27 GDP + YLR157C_M8_GNG_G2  (Golgi)

8128. YLR157C M8 GLNG Golgi N linked glycosylation III sec MPoLII complex (YLR157C_GLNG_Golgi_N_linked_glycosylation_III_sec_MPoLII_complex)
   90 GDP-alpha-D-mannose + YLR157C_M8_GNG_G2 => 90 GDP + YLR157C_M8_GNG_G3  (Golgi)

8129. YLR157C M8 GLNG Golgi N linked glycosylation II sec Mnn1p Mnn2p Mnn5p complex (YLR157C_GLNG_Golgi_N_linked_glycosylation_II_sec_Mnn1p_Mnn2p_Mnn5p_complex)
   3 GDP-alpha-D-mannose + YLR157C_M8_GNG_G3 => 3 GDP + YLR157C_M8_GNG_G4  (Golgi)

8130. YLR157C_M8_GNG_G4 Mature (YLR157C_Mature)
   YLR157C_M8_GNG_G4 => YLR157C_M8_GNG_G4_mature  (Golgi)

8131. YLR158C_degradation_misfolding_c
   YLR158C_misfolding => YLR158C_subunit  (cytoplasm)

8132. r_YLR158C_subunit_degradation
   438 H2O + 438 ATP + YLR158C_subunit => 438 H+ + 438 phosphate + 18 L-glutamate + 7 L-methionine + 30 L-alanine + 9 L-glutamine + 438 ADP + 19 L-aspartate + 34 L-glycine + 8 L-arginine + 17 L-asparagine + 33 L-serine + 2 L-cysteine + 4 L-histidine + 23 L-isoleucine + 17 L-proline + 24 L-threonine + 3 L-tryptophan + 19 L-tyrosine + 29 L-leucine + 12 L-lysine + 10 L-phenylalanine + 20 L-valine  (cytoplasm)

8133. YLR158C M8 GLNG Golgi N linked glycosylation I sec Och1p complex (YLR158C_GLNG_Golgi_N_linked_glycosylation_I_sec_Och1p_complex)
   3 GDP-alpha-D-mannose + YLR158C_M8 => 3 GDP + YLR158C_M8_GNG_G1  (Golgi)

8134. YLR158C M8 GLNG Golgi N linked glycosylation II sec MPOLI complex (YLR158C_GLNG_Golgi_N_linked_glycosylation_II_sec_MPOLI_complex)
   27 GDP-alpha-D-mannose + YLR158C_M8_GNG_G1 => 27 GDP + YLR158C_M8_GNG_G2  (Golgi)

8135. YLR158C M8 GLNG Golgi N linked glycosylation III sec MPoLII complex (YLR158C_GLNG_Golgi_N_linked_glycosylation_III_sec_MPoLII_complex)
   90 GDP-alpha-D-mannose + YLR158C_M8_GNG_G2 => 90 GDP + YLR158C_M8_GNG_G3  (Golgi)

8136. YLR158C M8 GLNG Golgi N linked glycosylation II sec Mnn1p Mnn2p Mnn5p complex (YLR158C_GLNG_Golgi_N_linked_glycosylation_II_sec_Mnn1p_Mnn2p_Mnn5p_complex)
   3 GDP-alpha-D-mannose + YLR158C_M8_GNG_G3 => 3 GDP + YLR158C_M8_GNG_G4  (Golgi)

8137. YLR158C_M8_GNG_G4 Mature (YLR158C_Mature)
   YLR158C_M8_GNG_G4 => YLR158C_M8_GNG_G4_mature  (Golgi)

8138. YLR160C_degradation_misfolding_c
   YLR160C_misfolding => YLR160C_subunit  (cytoplasm)

8139. r_YLR160C_subunit_degradation
   438 H2O + 438 ATP + YLR160C_subunit => 438 H+ + 438 phosphate + 18 L-glutamate + 7 L-methionine + 30 L-alanine + 9 L-glutamine + 438 ADP + 19 L-aspartate + 34 L-glycine + 8 L-arginine + 17 L-asparagine + 33 L-serine + 2 L-cysteine + 4 L-histidine + 23 L-isoleucine + 17 L-proline + 24 L-threonine + 3 L-tryptophan + 19 L-tyrosine + 29 L-leucine + 12 L-lysine + 10 L-phenylalanine + 20 L-valine  (cytoplasm)

8140. YLR160C M8 GLNG Golgi N linked glycosylation I sec Och1p complex (YLR160C_GLNG_Golgi_N_linked_glycosylation_I_sec_Och1p_complex)
   3 GDP-alpha-D-mannose + YLR160C_M8 => 3 GDP + YLR160C_M8_GNG_G1  (Golgi)

8141. YLR160C M8 GLNG Golgi N linked glycosylation II sec MPOLI complex (YLR160C_GLNG_Golgi_N_linked_glycosylation_II_sec_MPOLI_complex)
   27 GDP-alpha-D-mannose + YLR160C_M8_GNG_G1 => 27 GDP + YLR160C_M8_GNG_G2  (Golgi)

8142. YLR160C M8 GLNG Golgi N linked glycosylation III sec MPoLII complex (YLR160C_GLNG_Golgi_N_linked_glycosylation_III_sec_MPoLII_complex)
   90 GDP-alpha-D-mannose + YLR160C_M8_GNG_G2 => 90 GDP + YLR160C_M8_GNG_G3  (Golgi)

8143. YLR160C M8 GLNG Golgi N linked glycosylation II sec Mnn1p Mnn2p Mnn5p complex (YLR160C_GLNG_Golgi_N_linked_glycosylation_II_sec_Mnn1p_Mnn2p_Mnn5p_complex)
   3 GDP-alpha-D-mannose + YLR160C_M8_GNG_G3 => 3 GDP + YLR160C_M8_GNG_G4  (Golgi)

8144. YLR160C_M8_GNG_G4 Mature (YLR160C_Mature)
   YLR160C_M8_GNG_G4 => YLR160C_M8_GNG_G4_mature  (Golgi)

8145. YLR164W folding into m (YLR164W_folding_m)
   YLR164W_peptide => YLR164W_folding  (mitochondrion)

8146. YLR164W Misfolding (YLR164W_misfold_m)
   YLR164W_folding => YLR164W_misfolding  (mitochondrion)

8147. YLR164W Misfolding (YLR164W_degradation_misfolding_m)
   YLR164W_misfolding => YLR164W_subunit  (mitochondrion)

8148. YLR201C folding into m (YLR201C_folding_m)
   YLR201C_peptide => YLR201C_folding  (mitochondrion)

8149. YLR201C Misfolding (YLR201C_misfold_m)
   YLR201C_folding => YLR201C_misfolding  (mitochondrion)

8150. YLR201C Misfolding (YLR201C_degradation_misfolding_m)
   YLR201C_misfolding => YLR201C_subunit  (mitochondrion)

8151. YLR214W_degradation_misfolding_c
   YLR214W_misfolding => YLR214W_subunit  (cytoplasm)

8152. r_YLR214W_subunit_degradation
   863 H2O + 863 ATP + YLR214W_subunit => 863 H+ + 863 phosphate + 30 L-glutamate + 19 L-methionine + 39 L-alanine + 14 L-glutamine + 863 ADP + 23 L-aspartate + 30 L-glycine + 29 L-arginine + 37 L-asparagine + 59 L-serine + 16 L-cysteine + 16 L-histidine + 47 L-isoleucine + 22 L-proline + 35 L-threonine + 16 L-tryptophan + 33 L-tyrosine + 62 L-leucine + 47 L-lysine + 42 L-phenylalanine + 49 L-valine  (cytoplasm)

8153. YLR214W M8 GLNG Golgi N linked glycosylation I sec Och1p complex (YLR214W_GLNG_Golgi_N_linked_glycosylation_I_sec_Och1p_complex)
   3 GDP-alpha-D-mannose + YLR214W_M8 => 3 GDP + YLR214W_M8_GNG_G1  (Golgi)

8154. YLR214W M8 GLNG Golgi N linked glycosylation II sec MPOLI complex (YLR214W_GLNG_Golgi_N_linked_glycosylation_II_sec_MPOLI_complex)
   27 GDP-alpha-D-mannose + YLR214W_M8_GNG_G1 => 27 GDP + YLR214W_M8_GNG_G2  (Golgi)

8155. YLR214W M8 GLNG Golgi N linked glycosylation III sec MPoLII complex (YLR214W_GLNG_Golgi_N_linked_glycosylation_III_sec_MPoLII_complex)
   90 GDP-alpha-D-mannose + YLR214W_M8_GNG_G2 => 90 GDP + YLR214W_M8_GNG_G3  (Golgi)

8156. YLR214W M8 GLNG Golgi N linked glycosylation II sec Mnn1p Mnn2p Mnn5p complex (YLR214W_GLNG_Golgi_N_linked_glycosylation_II_sec_Mnn1p_Mnn2p_Mnn5p_complex)
   3 GDP-alpha-D-mannose + YLR214W_M8_GNG_G3 => 3 GDP + YLR214W_M8_GNG_G4  (Golgi)

8157. YLR214W_M8_GNG_G4 Mature (YLR214W_Mature)
   YLR214W_M8_GNG_G4 => YLR214W_M8_GNG_G4_mature  (Golgi)

8158. YLR237W ERAD misfold sec Kar2p complex (YLR237W_misfold_ERAD_sec_Kar2p_complex)
   15 H2O + 15 ATP + YLR237W => 15 H+ + 15 phosphate + 15 ADP + YLR237W_misf  (endoplasmic reticulum)

8159. YLR237W_ERAD2B
   YLR237W_misf => YLR237W_misf_G1  (endoplasmic reticulum)

8160. YLR237W_ER no real function3 (YLR237W_ERAD3B)
   YLR237W_misf_G1 => YLR237W_misf_G2  (endoplasmic reticulum)

8161. YLR237W_ER no real function4 (YLR237W_ERAD4B)
   YLR237W_misf_G2 => YLR237W_misf_G3  (endoplasmic reticulum)

8162. YLR237W_GPImisfoldII (YLR237W_ERAD5B)
   YLR237W_misf_G3 => YLR237W_misf_G4  (endoplasmic reticulum)

8163. YLR237W_Survaliancecplx formation of misfoled protein_Yos9p_Hrd3p_Hrd1p_Usa1p_Der1p (YLR237W_ERADL_sec_Cue1p_Ubc6p_Ubc7p_Yos9p_Hrd1p_Hrd3p_Der1p_Usa1p_complex)
   YLR237W_misf_G4 => YLR237W_misf_G5  (endoplasmic reticulum)

8164. YLR237W_cycle_accumulation
   YLR237W_misf => YLR237W_misf2  (endoplasmic reticulum)

8165. YLR237W cycle accumulation sec acc kar2p complex (YLR237W_cycle_accumulation_sec_acc_Kar2p_complex)
   150 H2O + 150 ATP + YLR237W_misf2 => 150 H+ + 150 phosphate + 150 ADP + YLR237W_misfolding_acc  (endoplasmic reticulum)

8166. YLR237W ERAD sec Dsk2p Rad23p Uba1p complex (YLR237W_ERAD7C_sec_Dsk2p_Rad23p_Uba1p_complex)
   YLR237W_misf_G6 => YLR237W_misfolding  (cytoplasm)

8167. YLR237W_degradation_misfolding_c
   YLR237W_misfolding => YLR237W_subunit  (cytoplasm)

8168. r_YLR237W_subunit_degradation
   777 H2O + 777 ATP + YLR237W_subunit => 777 H+ + 777 phosphate + 23 L-glutamate + 21 L-methionine + 42 L-alanine + 9 L-glutamine + 777 ADP + 19 L-aspartate + 50 L-glycine + 14 L-arginine + 27 L-asparagine + 60 L-serine + 13 L-cysteine + 12 L-histidine + 44 L-isoleucine + 20 L-proline + 40 L-threonine + 21 L-tryptophan + 31 L-tyrosine + 44 L-leucine + 26 L-lysine + 45 L-phenylalanine + 38 L-valine  (cytoplasm)

8169. YLR237W_COPII_TransM_ERGL1B_sec_Sec12p_Sar1p_Sec23p_Sec24p_Bet1p_Bos1p_complex Pre budding complex forming for soluble proteins (YLR237W_COPII_TransM_ERGL1B_sec_Sec12p_Sar1p_Sec23p_Sec24p_Bet1p_Bos1p_complex)
   H2O + GTP + YLR237W => H+ + phosphate + GDP + YLR237W_COP_coated  (endoplasmic reticulum)

8170. YLR237W Mature (YLR237W_Mature)
   YLR237W => YLR237W_mature  (Golgi)

8171. YLR239C folding into m (YLR239C_folding_m)
   YLR239C_peptide => YLR239C_folding  (mitochondrion)

8172. YLR239C Misfolding (YLR239C_misfold_m)
   YLR239C_folding => YLR239C_misfolding  (mitochondrion)

8173. YLR239C Misfolding (YLR239C_degradation_misfolding_m)
   YLR239C_misfolding => YLR239C_subunit  (mitochondrion)

8174. YLR240W ERAD misfold sec Kar2p complex (YLR240W_misfold_ERAD_sec_Kar2p_complex)
   22 H2O + 22 ATP + YLR240W => 22 H+ + 22 phosphate + 22 ADP + YLR240W_misf  (endoplasmic reticulum)

8175. YLR240W_ERAD2B
   YLR240W_misf => YLR240W_misf_G1  (endoplasmic reticulum)

8176. YLR240W_ER no real function3 (YLR240W_ERAD3B)
   YLR240W_misf_G1 => YLR240W_misf_G2  (endoplasmic reticulum)

8177. YLR240W_ER no real function4 (YLR240W_ERAD4B)
   YLR240W_misf_G2 => YLR240W_misf_G3  (endoplasmic reticulum)

8178. YLR240W_GPImisfoldII (YLR240W_ERAD5B)
   YLR240W_misf_G3 => YLR240W_misf_G4  (endoplasmic reticulum)

8179. YLR240W_Survaliancecplx formation of misfoled protein_Yos9p_Hrd3p_Hrd1p_Usa1p_Der1p (YLR240W_ERADL_sec_Cue1p_Ubc6p_Ubc7p_Yos9p_Hrd1p_Hrd3p_Der1p_Usa1p_complex)
   YLR240W_misf_G4 => YLR240W_misf_G5  (endoplasmic reticulum)

8180. YLR240W_cycle_accumulation
   YLR240W_misf => YLR240W_misf2  (endoplasmic reticulum)

8181. YLR240W cycle accumulation sec acc kar2p complex (YLR240W_cycle_accumulation_sec_acc_Kar2p_complex)
   220 H2O + 220 ATP + YLR240W_misf2 => 220 H+ + 220 phosphate + 220 ADP + YLR240W_misfolding_acc  (endoplasmic reticulum)

8182. YLR240W ERAD sec Dsk2p Rad23p Uba1p complex (YLR240W_ERAD7C_sec_Dsk2p_Rad23p_Uba1p_complex)
   YLR240W_misf_G6 => YLR240W_misfolding  (cytoplasm)

8183. YLR240W_degradation_misfolding_c
   YLR240W_misfolding => YLR240W_subunit  (cytoplasm)

8184. r_YLR240W_subunit_degradation
   1137 H2O + 1137 ATP + YLR240W_subunit => 1137 H+ + 1137 phosphate + 54 L-glutamate + 15 L-methionine + 29 L-alanine + 29 L-glutamine + 1137 ADP + 54 L-aspartate + 31 L-glycine + 44 L-arginine + 58 L-asparagine + 66 L-serine + 11 L-cysteine + 16 L-histidine + 61 L-isoleucine + 49 L-proline + 44 L-threonine + 11 L-tryptophan + 31 L-tyrosine + 121 L-leucine + 66 L-lysine + 39 L-phenylalanine + 47 L-valine  (cytoplasm)

8185. YLR240W_s_COPII_normal_ERGL1A_sec_Sec12p_Sar1p_Sec23p_Sec24p_Erv29p_Bet1p_Bos1p_complex Pre budding complex forming for soluble proteins (YLR240W_COPII_normal_ERGL1A_sec_Sec12p_Sar1p_Sec23p_Sec24p_Erv29p_Bet1p_Bos1p_complex)
   H2O + GTP + YLR240W => H+ + phosphate + GDP + YLR240W_COP_coated  (endoplasmic reticulum)

8186. YLR240W Mature (YLR240W_Mature)
   YLR240W => YLR240W_mature  (Golgi)

8187. YLR240W mature transportFromGolgiToOthercompartment (YLR240W_transportFromGolgiToOthercompartment)
   YLR240W_mature => YLR240W_folding  (Golgi)

8188. YLR242C_degradation_misfolding_c
   YLR242C_misfolding => YLR242C_subunit  (cytoplasm)

8189. r_YLR242C_subunit_degradation
   417 H2O + 417 ATP + YLR242C_subunit => 417 H+ + 417 phosphate + 9 L-glutamate + 8 L-methionine + 10 L-alanine + 8 L-glutamine + 417 ADP + 14 L-aspartate + 4 L-glycine + 9 L-arginine + 17 L-asparagine + 25 L-serine + 8 L-cysteine + 7 L-histidine + 33 L-isoleucine + 9 L-proline + 16 L-threonine + 9 L-tryptophan + 24 L-tyrosine + 50 L-leucine + 25 L-lysine + 18 L-phenylalanine + 19 L-valine  (cytoplasm)

8190. YLR242C M8 GLNG Golgi N linked glycosylation I sec Och1p complex (YLR242C_GLNG_Golgi_N_linked_glycosylation_I_sec_Och1p_complex)
   GDP-alpha-D-mannose + YLR242C_M8 => GDP + YLR242C_M8_GNG_G1  (Golgi)

8191. YLR242C M8 GLNG Golgi N linked glycosylation II sec MPOLI complex (YLR242C_GLNG_Golgi_N_linked_glycosylation_II_sec_MPOLI_complex)
   9 GDP-alpha-D-mannose + YLR242C_M8_GNG_G1 => 9 GDP + YLR242C_M8_GNG_G2  (Golgi)

8192. YLR242C M8 GLNG Golgi N linked glycosylation III sec MPoLII complex (YLR242C_GLNG_Golgi_N_linked_glycosylation_III_sec_MPoLII_complex)
   30 GDP-alpha-D-mannose + YLR242C_M8_GNG_G2 => 30 GDP + YLR242C_M8_GNG_G3  (Golgi)

8193. YLR242C M8 GLNG Golgi N linked glycosylation II sec Mnn1p Mnn2p Mnn5p complex (YLR242C_GLNG_Golgi_N_linked_glycosylation_II_sec_Mnn1p_Mnn2p_Mnn5p_complex)
   GDP-alpha-D-mannose + YLR242C_M8_GNG_G3 => GDP + YLR242C_M8_GNG_G4  (Golgi)

8194. YLR242C_M8_GNG_G4 Mature (YLR242C_Mature)
   YLR242C_M8_GNG_G4 => YLR242C_M8_GNG_G4_mature  (Golgi)

8195. YLR244C ERAD misfold sec Kar2p complex (YLR244C_misfold_ERAD_sec_Kar2p_complex)
   10 H2O + 10 ATP + YLR244C => 10 H+ + 10 phosphate + 10 ADP + YLR244C_misf  (endoplasmic reticulum)

8196. YLR244C_ERAD2B
   YLR244C_misf => YLR244C_misf_G1  (endoplasmic reticulum)

8197. YLR244C_ER no real function3 (YLR244C_ERAD3B)
   YLR244C_misf_G1 => YLR244C_misf_G2  (endoplasmic reticulum)

8198. YLR244C_ER no real function4 (YLR244C_ERAD4B)
   YLR244C_misf_G2 => YLR244C_misf_G3  (endoplasmic reticulum)

8199. YLR244C_GPImisfoldII (YLR244C_ERAD5B)
   YLR244C_misf_G3 => YLR244C_misf_G4  (endoplasmic reticulum)

8200. YLR244C_Survaliancecplx formation of misfoled protein_Yos9p_Hrd3p_Hrd1p_Usa1p_Der1p (YLR244C_ERADL_sec_Cue1p_Ubc6p_Ubc7p_Yos9p_Hrd1p_Hrd3p_Der1p_Usa1p_complex)
   YLR244C_misf_G4 => YLR244C_misf_G5  (endoplasmic reticulum)

8201. YLR244C_cycle_accumulation
   YLR244C_misf => YLR244C_misf2  (endoplasmic reticulum)

8202. YLR244C cycle accumulation sec acc kar2p complex (YLR244C_cycle_accumulation_sec_acc_Kar2p_complex)
   100 H2O + 100 ATP + YLR244C_misf2 => 100 H+ + 100 phosphate + 100 ADP + YLR244C_misfolding_acc  (endoplasmic reticulum)

8203. YLR244C ERAD sec Dsk2p Rad23p Uba1p complex (YLR244C_ERAD7C_sec_Dsk2p_Rad23p_Uba1p_complex)
   YLR244C_misf_G6 => YLR244C_misfolding  (cytoplasm)

8204. YLR244C_degradation_misfolding_c
   YLR244C_misfolding => YLR244C_subunit  (cytoplasm)

8205. r_YLR244C_subunit_degradation
   503 H2O + 503 ATP + YLR244C_subunit => 503 H+ + 503 phosphate + 25 L-glutamate + 9 L-methionine + 21 L-alanine + 11 L-glutamine + 503 ADP + 20 L-aspartate + 26 L-glycine + 15 L-arginine + 20 L-asparagine + 22 L-serine + 14 L-cysteine + 14 L-histidine + 22 L-isoleucine + 25 L-proline + 33 L-threonine + 4 L-tryptophan + 18 L-tyrosine + 24 L-leucine + 33 L-lysine + 9 L-phenylalanine + 23 L-valine  (cytoplasm)

8206. YLR244C_s_COPII_normal_ERGL1A_sec_Sec12p_Sar1p_Sec23p_Sec24p_Erv29p_Bet1p_Bos1p_complex Pre budding complex forming for soluble proteins (YLR244C_COPII_normal_ERGL1A_sec_Sec12p_Sar1p_Sec23p_Sec24p_Erv29p_Bet1p_Bos1p_complex)
   H2O + GTP + YLR244C => H+ + phosphate + GDP + YLR244C_COP_coated  (endoplasmic reticulum)

8207. YLR244C Mature (YLR244C_Mature)
   YLR244C => YLR244C_mature  (Golgi)

8208. YLR245C folding into n (YLR245C_folding_n)
   YLR245C_peptide => YLR245C_folding  (nucleus)

8209. YLR245C Misfolding (YLR245C_misfold_n)
   YLR245C_folding => YLR245C_misfolding  (nucleus)

8210. YLR245C Misfolding (YLR245C_degradation_misfolding_n)
   YLR245C_misfolding => YLR245C_subunit  (nucleus)

8211. YLR258W folding into n (YLR258W_folding_n)
   YLR258W_peptide => YLR258W_folding  (nucleus)

8212. YLR258W Misfolding (YLR258W_misfold_n)
   YLR258W_folding => YLR258W_misfolding  (nucleus)

8213. YLR258W Misfolding (YLR258W_degradation_misfolding_n)
   YLR258W_misfolding => YLR258W_subunit  (nucleus)

8214. YLR260W ERAD misfold sec Kar2p complex (YLR260W_misfold_ERAD_sec_Kar2p_complex)
   17 H2O + 17 ATP + YLR260W => 17 H+ + 17 phosphate + 17 ADP + YLR260W_misf  (endoplasmic reticulum)

8215. YLR260W_ERAD2B
   YLR260W_misf => YLR260W_misf_G1  (endoplasmic reticulum)

8216. YLR260W_ER no real function3 (YLR260W_ERAD3B)
   YLR260W_misf_G1 => YLR260W_misf_G2  (endoplasmic reticulum)

8217. YLR260W_ER no real function4 (YLR260W_ERAD4B)
   YLR260W_misf_G2 => YLR260W_misf_G3  (endoplasmic reticulum)

8218. YLR260W_GPImisfoldII (YLR260W_ERAD5B)
   YLR260W_misf_G3 => YLR260W_misf_G4  (endoplasmic reticulum)

8219. YLR260W_Survaliancecplx formation of misfoled protein_Yos9p_Hrd3p_Hrd1p_Usa1p_Der1p (YLR260W_ERADL_sec_Cue1p_Ubc6p_Ubc7p_Yos9p_Hrd1p_Hrd3p_Der1p_Usa1p_complex)
   YLR260W_misf_G4 => YLR260W_misf_G5  (endoplasmic reticulum)

8220. YLR260W_cycle_accumulation
   YLR260W_misf => YLR260W_misf2  (endoplasmic reticulum)

8221. YLR260W cycle accumulation sec acc kar2p complex (YLR260W_cycle_accumulation_sec_acc_Kar2p_complex)
   170 H2O + 170 ATP + YLR260W_misf2 => 170 H+ + 170 phosphate + 170 ADP + YLR260W_misfolding_acc  (endoplasmic reticulum)

8222. YLR260W ERAD sec Dsk2p Rad23p Uba1p complex (YLR260W_ERAD7C_sec_Dsk2p_Rad23p_Uba1p_complex)
   YLR260W_misf_G6 => YLR260W_misfolding  (cytoplasm)

8223. YLR260W_degradation_misfolding_c
   YLR260W_misfolding => YLR260W_subunit  (cytoplasm)

8224. r_YLR260W_subunit_degradation
   893 H2O + 893 ATP + YLR260W_subunit => 893 H+ + 893 phosphate + 46 L-glutamate + 17 L-methionine + 37 L-alanine + 13 L-glutamine + 893 ADP + 50 L-aspartate + 29 L-glycine + 37 L-arginine + 38 L-asparagine + 78 L-serine + 13 L-cysteine + 17 L-histidine + 52 L-isoleucine + 37 L-proline + 38 L-threonine + 3 L-tryptophan + 29 L-tyrosine + 55 L-leucine + 54 L-lysine + 21 L-phenylalanine + 24 L-valine  (cytoplasm)

8225. YLR260W_s_COPII_normal_ERGL1A_sec_Sec12p_Sar1p_Sec23p_Sec24p_Erv29p_Bet1p_Bos1p_complex Pre budding complex forming for soluble proteins (YLR260W_COPII_normal_ERGL1A_sec_Sec12p_Sar1p_Sec23p_Sec24p_Erv29p_Bet1p_Bos1p_complex)
   H2O + GTP + YLR260W => H+ + phosphate + GDP + YLR260W_COP_coated  (endoplasmic reticulum)

8226. YLR260W Mature (YLR260W_Mature)
   YLR260W => YLR260W_mature  (Golgi)

8227. YLR284C folding into p (YLR284C_folding_p)
   YLR284C_peptide => YLR284C_folding  (peroxisome)

8228. YLR284C Misfolding (YLR284C_misfold_p)
   YLR284C_folding => YLR284C_misfolding  (peroxisome)

8229. YLR284C Misfolding (YLR284C_degradation_misfolding_p)
   YLR284C_misfolding => YLR284C_subunit  (peroxisome)

8230. YLR286C_degradation_misfolding_c
   YLR286C_misfolding => YLR286C_subunit  (cytoplasm)

8231. r_YLR286C_subunit_degradation
   704 H2O + 704 ATP + YLR286C_subunit => 704 H+ + 704 phosphate + 21 L-glutamate + 3 L-methionine + 57 L-alanine + 24 L-glutamine + 704 ADP + 26 L-aspartate + 32 L-glycine + 4 L-arginine + 23 L-asparagine + 93 L-serine + 12 L-cysteine + 2 L-histidine + 21 L-isoleucine + 13 L-proline + 79 L-threonine + 6 L-tryptophan + 19 L-tyrosine + 44 L-leucine + 22 L-lysine + 23 L-phenylalanine + 19 L-valine  (cytoplasm)

8232. YLR286C M8 GLNG Golgi N linked glycosylation I sec Och1p complex (YLR286C_GLNG_Golgi_N_linked_glycosylation_I_sec_Och1p_complex)
   GDP-alpha-D-mannose + YLR286C_M8 => GDP + YLR286C_M8_GNG_G1  (Golgi)

8233. YLR286C M8 GLNG Golgi N linked glycosylation II sec MPOLI complex (YLR286C_GLNG_Golgi_N_linked_glycosylation_II_sec_MPOLI_complex)
   9 GDP-alpha-D-mannose + YLR286C_M8_GNG_G1 => 9 GDP + YLR286C_M8_GNG_G2  (Golgi)

8234. YLR286C M8 GLNG Golgi N linked glycosylation III sec MPoLII complex (YLR286C_GLNG_Golgi_N_linked_glycosylation_III_sec_MPoLII_complex)
   30 GDP-alpha-D-mannose + YLR286C_M8_GNG_G2 => 30 GDP + YLR286C_M8_GNG_G3  (Golgi)

8235. YLR286C M8 GLNG Golgi N linked glycosylation II sec Mnn1p Mnn2p Mnn5p complex (YLR286C_GLNG_Golgi_N_linked_glycosylation_II_sec_Mnn1p_Mnn2p_Mnn5p_complex)
   GDP-alpha-D-mannose + YLR286C_M8_GNG_G3 => GDP + YLR286C_M8_GNG_G4  (Golgi)

8236. YLR286C_M8_GNG_G4 Mature (YLR286C_Mature)
   YLR286C_M8_GNG_G4 => YLR286C_M8_GNG_G4_mature  (Golgi)

8237. YLR295C folding into m (YLR295C_folding_m)
   YLR295C_peptide => YLR295C_folding  (mitochondrion)

8238. YLR295C Misfolding (YLR295C_misfold_m)
   YLR295C_folding => YLR295C_misfolding  (mitochondrion)

8239. YLR295C Misfolding (YLR295C_degradation_misfolding_m)
   YLR295C_misfolding => YLR295C_subunit  (mitochondrion)

8240. YLR299W_degradation_misfolding_c
   YLR299W_misfolding => YLR299W_subunit  (cytoplasm)